Inorganic Ion Transport and Metabolism in Enterobacter lignolyticus SCF1
Subsystem of EMBL GEMs Enterobacter lignolyticus SCF1, a genome-scale metabolic model of Enterobacter lignolyticus SCF1. It holds 66 reactions and 80 genes.
The model file names no subsystems; reactions are grouped by the subsystem or pathway that their identifiers have in BiGG, VMH, KEGG or MetaCyc, so a group may be only a fragment of its pathway.

1. Arsenate reductase (ASR), EC 1.20.4.1
   Arsenate + 2 Reduced glutathione => Arsenite + Oxidized glutathione + H2O  (cytosol)
   Genes: WP_013365295.1

2. Calcium (Ca+2) transport out via proton antiport (periplasm) (CA2t3pp)
   Calcium [cytosol] + H+ [periplasm] => H+ [cytosol] + Calcium [periplasm]
   Genes: WP_013366043.1

3. Calcium / sodium antiporter (1:1) (CAt6pp)
   Calcium [cytosol] + Sodium [periplasm] <=> Sodium [cytosol] + Calcium [periplasm]
   Genes: WP_013364532.1

4. Chloride transport out via proton antiport (2:1) (periplasm) (CLt3_2pp)
   H+ [cytosol] + 2 Chloride [periplasm] => 2 Chloride [cytosol] + H+ [periplasm]
   Genes: WP_013366320.1 or WP_013367545.1

5. Cuprous Oxidase (Cu+1) (CU1Opp), EC 1.16.3
   4 Cu+ + 4 H+ + O2 => 4 Cu2+ + 2 H2O  (periplasm)
   Genes: WP_013367568.1

6. Copper transport in via permease (no H+) (CU2tpp)
   Cu2+ [periplasm] => Cu2+ [cytosol]

7. Copper (Cu+2) ABC transporter (periplasm) (CU2abcpp), EC 3.6.3.4
   ATP [cytosol] + Cu2+ [cytosol] + H2O [cytosol] => ADP [cytosol] + H+ [cytosol] + Phosphate [cytosol] + Cu2+ [periplasm]
   Genes: WP_013364332.1

8. Cyanide sulfurtransferase (periplasmic) (CYANSTpp), EC 2.8.1.1
   Hydrogen cyanide + Thiosulfate => H+ + Sulfite + Thiocyanate  (periplasm)
   Genes: WP_013366579.1

9. Enterochelin Esterase (ENTERES), EC 3.1.1
   Enterochelin + 3 H2O => 3 2,3-dihydroxybenzoylserine + 3 H+  (cytosol)
   Genes: WP_013367185.1

10. FMNH2-dependent monooxygenase (FDMO), EC 1.14.14.5
   Reduced FMN + Isethionic acid + O2 => FMN + Glycolaldehyde + H+ + H2O + Sulfite  (cytosol)

11. FMNH2-dependent monooxygenase (butanesulfonate) (FDMO4), EC 1.14.14.5
   Butanesulfonate + Reduced FMN + O2 => Butanal + FMN + H+ + H2O + Sulfite  (cytosol)

12. Ferric 2,3-dihydroxybenzoylserine transport via ABC system (periplasm) (FE3DHBZSabcpp)
   ATP [cytosol] + H2O [cytosol] + Ferric 2,3-dihydroxybenzoylserine [periplasm] => ADP [cytosol] + Ferric 2,3-dihydroxybenzoylserine [cytosol] + H+ [cytosol] + Phosphate [cytosol]
   Genes: WP_013367178.1 and WP_013367180.1 and WP_013367181.1 and WP_013367182.1

13. Release of Fe(III) from ferric 2,3-dihydroxybenzoylserine (FE3DHBZR)
   Ferric 2,3-dihydroxybenzoylserine => 2,3-dihydroxybenzoylserine + Fe3+  (cytosol)

14. Fe-enterobactin transport via ABC system (periplasm) (FEENTERabcpp), EC 3.6.3.34
   ATP [cytosol] + H2O [cytosol] + Fe-enterobactin [periplasm] => ADP [cytosol] + Fe-enterobactin [cytosol] + H+ [cytosol] + Phosphate [cytosol]
   Genes: WP_013367178.1 and WP_013367180.1 and WP_013367181.1 and WP_013367182.1

15. Enterochelin Esterase (Fe containing) (ENTERES2)
   Fe-enterobactin + 3 H2O => 3 2,3-dihydroxybenzoylserine + Fe3+ + 3 H+  (cytosol)
   Genes: WP_013367185.1

16. Enterochelin transport (secretion periplasm) (FEENTERtex)
   Enterochelin [periplasm] + H+ [periplasm] => H+ [cytosol] + Enterochelin [extracellular space]
   Genes: WP_013364744.1 or WP_013368366.1

17. Ferroxamine transport via ABC system (periplasm) (FEOXAMabcpp)
   ATP [cytosol] + H2O [cytosol] + Ferroxamine [periplasm] => ADP [cytosol] + Ferroxamine [cytosol] + H+ [cytosol] + Phosphate [cytosol]
   Genes: WP_013367547.1 and WP_013367548.1 and WP_013367549.1

18. Ferroxamine reductase (FEOXAMR1)
   Flavin adenine dinucleotide reduced + 2 Ferroxamine => Flavin adenine dinucleotide oxidized + 2 Fe2+ + 2 Ferroxamine minus Fe(3) + 2 H+  (cytosol)
   Genes: WP_013367727.1

19. Iron (Fe+2) transport out via proton antiport (periplasm) (FE2t3pp)
   Fe2+ [cytosol] + H+ [periplasm] => H+ [cytosol] + Fe2+ [periplasm]
   Genes: WP_013368285.1

20. Iron (II) transport via ABC system (periplasm) (FE2abcpp)
   ATP [cytosol] + H2O [cytosol] + Fe2+ [periplasm] => ADP [cytosol] + Fe2+ [cytosol] + H+ [cytosol] + Phosphate [cytosol]
   Genes: WP_013364383.1 or WP_013367300.1

21. Iron (II) transport in via proton symport (periplasm) (FE2t2pp)
   Fe2+ [periplasm] + H+ [periplasm] => Fe2+ [cytosol] + H+ [cytosol]
   Genes: WP_013365363.1

22. Ferroxidase (FEROpp), EC 1.16.3.1
   4 Fe2+ + 4 H+ + O2 => 4 Fe3+ + 2 H2O  (periplasm)
   Genes: WP_013367568.1

23. Ferroxamine (minus Fe3) secretion (to periplasm) (FEOXAMUtpp)
   Ferroxamine minus Fe(3) [cytosol] + H+ [periplasm] => H+ [cytosol] + Ferroxamine minus Fe(3) [periplasm]

24. Ferroxamine (minus Fe3) secretion (to extracellular) (FEOXAMUtex)
   Ferroxamine minus Fe(3) [periplasm] + H+ [periplasm] => H+ [cytosol] + Ferroxamine minus Fe(3) [extracellular space]

25. Ferroxamine reductase (FEOXAMR2)
   2 Ferroxamine + Reduced FMN => 2 Fe2+ + 2 Ferroxamine minus Fe(3) + FMN + 2 H+  (cytosol)
   Genes: WP_013367727.1

26. Ferroxamine reductase (FEOXAMR3)
   2 Ferroxamine + Reduced riboflavin => 2 Fe2+ + 2 Ferroxamine minus Fe(3) + 2 H+ + Riboflavin  (cytosol)
   Genes: WP_013367727.1

27. Mercury (Hg+2) ABC transporter (periplasm) (HG2abcpp)
   ATP [cytosol] + H2O [cytosol] + Hg2+ [cytosol] => ADP [cytosol] + H+ [cytosol] + Phosphate [cytosol] + Hg2+ [periplasm]
   Genes: WP_013364332.1

28. Mercury (Hg+2) transport out via proton antiport (periplasm) (HG2t3pp)
   Hg2+ [cytosol] + H+ [periplasm] => H+ [cytosol] + Hg2+ [periplasm]
   Genes: WP_013368285.1

29. Magnesium (+2) transport in via diffusion (MG2tpp)
   Magnesium [periplasm] => Magnesium [cytosol]
   Genes: WP_013368166.1

30. Magnesium (Mg+2) ABC transporter (ubtake, periplasm) (MG2uabcpp), EC 3.6.3.2
   ATP [cytosol] + H2O [cytosol] + Magnesium [periplasm] => ADP [cytosol] + H+ [cytosol] + Magnesium [cytosol] + Phosphate [cytosol]
   Genes: WP_013364303.1 or WP_013365082.1 or WP_013367870.1 or WP_044611899.1

31. Molybdate transport via ABC system (periplasm) (MOBDabcpp), EC 3.6.3.29
   ATP [cytosol] + H2O [cytosol] + Molybdate [periplasm] => ADP [cytosol] + H+ [cytosol] + Molybdate [cytosol] + Phosphate [cytosol]
   Genes: (WP_013367040.1 and WP_013367041.1 and WP_013367042.1) or (WP_013364148.1 and WP_013365342.1 and WP_013365343.1 and WP_013365344.1) or (WP_013365341.1 and WP_013365342.1 and WP_013365343.1 and WP_013365344.1)

32. Nitrious oxide transport (diffusion) (N2Otpp)
   Nitrous oxide [periplasm] <=> Nitrous oxide [cytosol]
   Genes: none (spontaneous)

33. Sodium proton antiporter (H:NA is 1.5) (periplasm) (NAt3_1p5pp)
   2 Sodium [cytosol] + 3 H+ [periplasm] => 3 H+ [cytosol] + 2 Sodium [periplasm]
   Genes: WP_013365991.1

34. Sodium proton antiporter (H:NA is 2) (periplasm) (NAt3_2pp)
   Sodium [cytosol] + 2 H+ [periplasm] => 2 H+ [cytosol] + Sodium [periplasm]
   Genes: WP_013367668.1

35. Sodium transport out via proton antiport (cytoplasm to periplasm) (NAt3pp)
   Sodium [cytosol] + H+ [periplasm] => H+ [cytosol] + Sodium [periplasm]
   Genes: WP_013365996.1 or WP_013366043.1 or WP_013366950.1 or WP_044611946.1

36. Ammonia reversible transport (periplasm) (NH4tpp)
   Ammonium [periplasm] <=> Ammonium [cytosol]
   Genes: WP_013367327.1 (can also be spontaneous)

37. NO transport (diffusion) (NOtpp)
   Nitric oxide [periplasm] <=> Nitric oxide [cytosol]
   Genes: none (spontaneous)

38. O2 transport via diffusion (periplasm) (O2tpp)
   O2 [periplasm] <=> O2 [cytosol]
   Genes: none (spontaneous)

39. Phosphate reversible transport via symport (periplasm) (PIt2rpp)
   H+ [periplasm] + Phosphate [periplasm] <=> H+ [cytosol] + Phosphate [cytosol]
   Genes: WP_013364297.1

40. Phosphate transport via ABC system (uptake, periplasm) (PIuabcpp), EC 3.6.3.27
   ATP [cytosol] + H2O [cytosol] + Phosphate [periplasm] => ADP [cytosol] + H+ [cytosol] + 2 Phosphate [cytosol]
   Genes: WP_013368366.1 and WP_013368367.1 and WP_013368368.1 and WP_013368369.1

41. Salmochelin S4 Fe III transport via ABC system periplasm (SALCHS4FEabcpp)
   ATP [cytosol] + H2O [cytosol] + Salmochelin-S4-Fe-III [periplasm] => ADP [cytosol] + H+ [cytosol] + Phosphate [cytosol] + Salmochelin-S4-Fe-III [cytosol]
   Genes: (WP_013366911.1 and WP_013366913.1 and WP_013366915.1 and WP_013367181.1) or (WP_013367178.1 and WP_013367180.1 and WP_013367181.1 and WP_013367182.1)

42. Salmochelin S4 Fe III reduction Fe III unloading (SALCHS4FER1)
   Flavin adenine dinucleotide reduced + 2 Salmochelin-S4-Fe-III => Flavin adenine dinucleotide oxidized + 2 Fe2+ + 2 H+ + 2 Salmochelin-S4  (cytosol)

43. Salmochelin S4 transport secretion periplasm (SALCHS4tex)
   H+ [periplasm] + Salmochelin-S4 [periplasm] => H+ [cytosol] + Salmochelin-S4 [extracellular space]

44. Sulfate transport in via proton symport (periplasm to cytoplasm) (SO4t2pp)
   H+ [periplasm] + Sulfate [periplasm] => H+ [cytosol] + Sulfate [cytosol]
   Genes: WP_013366035.1

45. Sulfate transport via ABC system (periplasm) (SULabcpp), EC 3.6.3.25
   ATP [cytosol] + H2O [cytosol] + Sulfate [periplasm] => ADP [cytosol] + H+ [cytosol] + Phosphate [cytosol] + Sulfate [cytosol]
   Genes: (WP_013367040.1 and WP_013367041.1 and WP_013367042.1) or (WP_013364148.1 and WP_013365342.1 and WP_013365343.1 and WP_013365344.1) or (WP_013365341.1 and WP_013365342.1 and WP_013365343.1 and WP_013365344.1)

46. Thiosulfate transport via ABC system (periplasm) (TSULabcpp), EC 3.6.3.25
   ATP [cytosol] + H2O [cytosol] + Thiosulfate [periplasm] => ADP [cytosol] + H+ [cytosol] + Phosphate [cytosol] + Thiosulfate [cytosol]
   Genes: (WP_013364148.1 and WP_013365342.1 and WP_013365343.1 and WP_013365344.1) or (WP_013365341.1 and WP_013365342.1 and WP_013365343.1 and WP_013365344.1)

47. Cadmium (Cd+2) ABC transporter (periplasm) (CD2abcpp), EC 3.6.3.46
   ATP [cytosol] + Cadmium [cytosol] + H2O [cytosol] => ADP [cytosol] + H+ [cytosol] + Phosphate [cytosol] + Cadmium [periplasm]
   Genes: WP_013364332.1

48. Cadmium (+2) transport in via permease (no H+) (CD2tpp)
   Cadmium [periplasm] => Cadmium [cytosol]

49. Cadmium (Cd+2) transport out via proton antiport (periplasm) (CD2t3pp)
   Cadmium [cytosol] + H+ [periplasm] => H+ [cytosol] + Cadmium [periplasm]
   Genes: WP_013367053.1 or WP_013368285.1

50. Cobalt (Co+2) ABC transporter (periplasm) (COBALT2abcpp)
   ATP [cytosol] + Co2+ [cytosol] + H2O [cytosol] => ADP [cytosol] + H+ [cytosol] + Phosphate [cytosol] + Co2+ [periplasm]
   Genes: WP_013364332.1 or WP_013365784.1

51. Cobalt transport in via permease (no H+) (COBALT2tpp)
   Co2+ [periplasm] => Co2+ [cytosol]
   Genes: WP_013368166.1

52. Cobalt (Co+2) transport out via proton antiport (periplasm) (COBALT2t3pp)
   Co2+ [cytosol] + H+ [periplasm] => H+ [cytosol] + Co2+ [periplasm]
   Genes: WP_013367053.1 or WP_013368285.1

53. Potassium ABC transporter (periplasm) (Kabcpp), EC 3.6.3.12
   ATP [cytosol] + H2O [cytosol] + Potassium [periplasm] => ADP [cytosol] + H+ [cytosol] + Potassium [cytosol] + Phosphate [cytosol]
   Genes: (WP_013367095.1 and WP_013367096.1 and WP_013367097.1) or (WP_001670793.1 and WP_013367095.1 and WP_013367096.1 and WP_013367097.1)

54. Potassium transport out via proton antiport (periplasm) (Kt3pp)
   Potassium [cytosol] + H+ [periplasm] => H+ [cytosol] + Potassium [periplasm]
   Genes: WP_013364432.1 or WP_013366043.1 or WP_013366950.1 or WP_013367287.1 or WP_013367641.1 or WP_044611946.1

55. Potassium transport in via proton symport (periplasm) (Kt2pp)
   H+ [periplasm] + Potassium [periplasm] => H+ [cytosol] + Potassium [cytosol]
   Genes: WP_013364460.1 or WP_013366755.1 or WP_013366900.1 or WP_013368344.1 or (WP_013364460.1 and WP_013366481.1) or (WP_013364460.1 and WP_013368134.1) or (WP_013364460.1 and WP_013365280.1 and WP_013366481.1) or (WP_013364460.1 and WP_013366481.1 and WP_013368134.1)

56. Manganese (Mn+2) transport out via proton antiport (periplasm) (MN2t3pp)
   Mn2+ [cytosol] + H+ [periplasm] => H+ [cytosol] + Mn2+ [periplasm]
   Genes: WP_013367053.1 or WP_013368285.1

57. Manganese Mn2 transport via ABC system periplasm (MNabc_1), EC 3.6.3.35
   ATP [cytosol] + H2O [cytosol] + Mn2+ [periplasm] => ADP [cytosol] + H+ [cytosol] + Mn2+ [cytosol] + Phosphate [cytosol]
   Genes: WP_013368377.1 and WP_013368378.1 and WP_013368379.1 and WP_013368380.1

58. Nickle (Ni+2) ABC transporter (periplasm) (NI2abcpp), EC 3.6.3.24
   ATP [cytosol] + H2O [cytosol] + Nickel [cytosol] => ADP [cytosol] + H+ [cytosol] + Phosphate [cytosol] + Nickel [periplasm]
   Genes: WP_013364332.1

59. Nickel (+2) transport in via permease (no H+) (NI2tpp)
   Nickel [periplasm] => Nickel [cytosol]
   Genes: WP_013368166.1

60. Nickle (Ni+2) transport out via proton antiport (periplasm) (NI2t3pp)
   Nickel [cytosol] + H+ [periplasm] => H+ [cytosol] + Nickel [periplasm]
   Genes: WP_013367053.1 or WP_013368285.1

61. Nickel transport via ABC system (uptake, periplasm) (NI2uabcpp), EC 3.6.3.24
   ATP [cytosol] + H2O [cytosol] + Nickel [periplasm] => ADP [cytosol] + H+ [cytosol] + Nickel [cytosol] + Phosphate [cytosol]
   Genes: WP_013365082.1 or WP_013367870.1 or (WP_013366605.1 and WP_013366606.1 and WP_013366607.1 and WP_013366608.1 and WP_013366609.1)

62. Nitrite transport in via proton symport, reversible (periplasm) (NO2t2rpp)
   H+ [periplasm] + Nitrite [periplasm] <=> H+ [cytosol] + Nitrite [cytosol]
   Genes: WP_013366051.1

63. Nitrate transport in via nitrite antiport (periplasm) (NO3t7pp)
   Nitrite [cytosol] + Nitrate [periplasm] => Nitrate [cytosol] + Nitrite [periplasm]
   Genes: WP_013366051.1 or WP_013366342.1

64. Zinc (Zn+2) ABC transporter, efflux (periplasm) (ZN2abcpp), EC 3.6.3.5
   ATP [cytosol] + H2O [cytosol] + Zinc [cytosol] => ADP [cytosol] + H+ [cytosol] + Phosphate [cytosol] + Zinc [periplasm]
   Genes: WP_013364332.1 or WP_013365784.1

65. Zinc (Zn+2) transport via ABC system (periplasm) (ZNabcpp), EC 3.6.3.5
   ATP [cytosol] + H2O [cytosol] + Zinc [periplasm] => ADP [cytosol] + H+ [cytosol] + Phosphate [cytosol] + Zinc [cytosol]
   Genes: WP_013365928.1 and WP_013365929.1 and WP_013365930.1

66. Zinc (Zn+2) transport out via proton antiport (periplasm) (ZN2t3pp)
   Zinc [cytosol] + H+ [periplasm] => H+ [cytosol] + Zinc [periplasm]
   Genes: WP_013367053.1 or WP_013368285.1